Pathway: Biosynthesis of nucleotide sugars - Candidatus Amoebophilus asiaticus
KEGG pathway aas01250
Organism: Candidatus Amoebophilus asiaticus (Prokaryotes > Bacteria > Bacteroidota > Amoebophilus)
The steps and any description are KEGG's general ones. This genome's genes are matched to them by orthology.
Class: Pathway map

dTDP-L-Rha biosynthesis, Glc-1P => dTDP-L-Rha (module M00793, complete in this genome)
Step 1: D-Glucose 1-phosphate => dTDP-glucose. dTTP + D-Glucose 1-phosphate <=> Diphosphate + dTDP-glucose (R02328, EC 2.7.7.24). Catalysed by glucose-1-phosphate thymidylyltransferase: Aasi_0077.
Step 2: dTDP-glucose => dTDP-4-oxo-6-deoxy-D-glucose. dTDP-glucose <=> dTDP-4-oxo-6-deoxy-D-glucose + H2O (R06513, EC 4.2.1.46). Catalysed by dTDP-glucose 4,6-dehydratase: Aasi_1064.
Step 3: dTDP-4-oxo-6-deoxy-D-glucose <=> dTDP-4-dehydro-beta-L-rhamnose (R06514, EC 5.1.3.13). Catalysed by dTDP-4-dehydrorhamnose 3,5-epimerase: Aasi_1062.
Step 4: dTDP-4-dehydro-beta-L-rhamnose => dTDP-L-rhamnose. dTDP-L-rhamnose + NADP+ <=> dTDP-4-dehydro-beta-L-rhamnose + NADPH + H+ (R02777, EC 1.1.1.133). Catalysed by dTDP-4-dehydrorhamnose reductase: Aasi_1063.

GDP-Man biosynthesis, Fru-6P => GDP-Man (module M01000, complete in this genome)
Step 1: D-Fructose 6-phosphate <=> D-Mannose 6-phosphate. D-Mannose 6-phosphate <=> D-Fructose 6-phosphate (R00772, EC 5.3.1.8). Catalysed by glucose/mannose-6-phosphate isomerase: Aasi_1065.
Step 2: D-Mannose 6-phosphate <=> D-Mannose 1-phosphate (R01818, EC 5.4.2.8). Catalysed by phosphomannomutase: Aasi_0016.
Step 3: D-Mannose 1-phosphate => GDP-mannose. GTP + D-Mannose 1-phosphate <=> Diphosphate + GDP-mannose (R00885, EC 2.7.7.13). Catalysed by mannose-1-phosphate guanylyltransferase: Aasi_0119.

UDP-MurNAc biosynthesis, Fru-6P => UDP-MurNAc (module M00995, partly present)
Step 1: D-Fructose 6-phosphate => D-Glucosamine 6-phosphate. L-Glutamine + D-Fructose 6-phosphate <=> L-Glutamate + D-Glucosamine 6-phosphate (R00768, EC 2.6.1.16). Catalysed by glutamine---fructose-6-phosphate transaminase (isomerizing): Aasi_1433.
Step 2: D-Glucosamine 6-phosphate => alpha-D-Glucosamine 1-phosphate. Reaction R02060. No gene is listed for this step.
Step 3: alpha-D-Glucosamine 1-phosphate => N-Acetyl-alpha-D-glucosamine 1-phosphate. Reaction R05332. No gene is listed for this step.
Step 4: N-Acetyl-alpha-D-glucosamine 1-phosphate => UDP-N-acetyl-alpha-D-glucosamine. Reaction R00416. No gene is listed for this step.
Step 5: UDP-N-acetyl-alpha-D-glucosamine => UDP-N-acetyl-3-(1-carboxyvinyl)-D-glucosamine. Phosphoenolpyruvate + UDP-N-acetyl-alpha-D-glucosamine <=> UDP-N-acetyl-3-(1-carboxyvinyl)-D-glucosamine + Orthophosphate (R00660, EC 2.5.1.7). Catalysed by UDP-N-acetylglucosamine 1-carboxyvinyltransferase: Aasi_0036.
Step 6: UDP-N-acetyl-3-(1-carboxyvinyl)-D-glucosamine => UDP-N-acetylmuramate. UDP-N-acetylmuramate + NAD+ <=> UDP-N-acetyl-3-(1-carboxyvinyl)-D-glucosamine + NADH + H+ (R03191, EC 1.3.1.98). Catalysed by UDP-N-acetylmuramate dehydrogenase: Aasi_1339. Alternatively: UDP-N-acetylmuramate + NADP+ <=> UDP-N-acetyl-3-(1-carboxyvinyl)-D-glucosamine + NADPH + H+ (R03192, EC 1.3.1.98). Catalysed by UDP-N-acetylmuramate dehydrogenase: Aasi_1339.

Further reactions
  alpha-D-Glucose 6-phosphate <=> D-Fructose 6-phosphate (R13199, EC 5.3.1.9). Catalysed by glucose/mannose-6-phosphate isomerase: Aasi_1065.

Modules complete in this genome
  dTDP-L-Rha biosynthesis, Glc-1P => dTDP-L-Rha (M00793)
  GDP-Man biosynthesis, Fru-6P => GDP-Man (M01000)
